One subsystem of Path2Models BMID000000140532, a genome-scale metabolic model of Beijerinckia indica subsp. indica (strain ATCC 9039 / DSM 1715 / NCIB 8712): 6 reactions and 5 genes.
The model assigns no subsystems; reactions are grouped by the KEGG pathway of their KEGG reaction, so a group may be only a fragment of its pathway. Arrows are two-way because the pipeline did not curate directions.

- H(+) + NADH(2-) + biphenyl + dioxygen ⇌ (1S,2R)-3-phenylcyclohexa-3,5-diene-1,2-diol + NAD(+) in the intracellular. biphenyl,NADH2:oxygen oxidoreductase (2,3-hydroxylating) (EC 1.14.12.18), encoded by Bind_2488 or Bind_2768 or Bind_2850. KEGG R05263.
- H(+) + biphenyl + dioxygen + NADPH ⇌ (1S,2R)-3-phenylcyclohexa-3,5-diene-1,2-diol + NADP(+) in the intracellular. biphenyl,NADH:oxygen oxidoreductase (2,3-hydroxylating) (EC 1.14.12.18), encoded by Bind_2488 or Bind_2768 or Bind_2850. KEGG R05264.
- H(+) + dioxygen + NADPH + 4-chlorobiphenyl ⇌ NADP(+) + (1S,2R)-3-(4-chlorophenyl)cyclohexa-3,5-diene-1,2-diol in the intracellular. R05262 (EC 1.14.12.18), encoded by Bind_2488 or Bind_2768 or Bind_2850. KEGG R05262.
- H(+) + NADH(2-) + dioxygen + 4-chlorobiphenyl ⇌ (1S,2R)-3-(4-chlorophenyl)cyclohexa-3,5-diene-1,2-diol + NAD(+) in the intracellular. biphenyl,NADH:oxygen oxidoreductase (2,3-hydroxylating) (EC 1.14.12.18), encoded by Bind_2488 or Bind_2768 or Bind_2850. KEGG R05261.
- 2 H(+) + NADH(2-) + salicylate + dioxygen ⇌ CO(2) + catechol + H2O + NAD(+) in the intracellular. salicylate,NADH:oxygen oxidoreductase (1-hydroxylating, decarboxylating) (EC 1.14.13.1), encoded by Bind_0923. KEGG R00818.
- (3E)-2-oxohex-3-enedioate ⇌ (3E)-2-oxohex-3-enedioate in the intracellular. R03966 (EC 5.3.2.-, 5.3.2.6), encoded by Bind_3691. KEGG R03966.

Subsystem: Dioxin degradation